AGORA2 Haemophilus influenzae R2846: Tryptophan metabolism
Organism: Haemophilus influenzae R2846
11 reactions and 11 genes.
Reactions are grouped by the subsystem they have in other AGORA2 strains.

- 5-hydroxy-L-tryptophan + H+ → CO2 + Serotonin in the cytoplasm. 5-Hydroxy-L-Tryptophan Decarboxy-Lyase (EC 4.1.1.28), encoded by g.545.peg.248.
- 5-hydroxykynurenine + H+ → 5-Hydroxykynurenamine + CO2 in the cytoplasm. 5-Hydroxykynurenamine Decarboxy-Lyase (EC 4.1.1.28), encoded by g.545.peg.248.
- chorismate + L-glutamine → anthranilate + L-glutamate + H+ + Pyruvate in the cytoplasm. anthranilate synthase (EC 4.1.3.27), encoded by 262727.7.860_1.peg or 262727.7.861_2.peg.
- anthranilate + 5-Phospho-alpha-D-ribose 1-diphosphate → Diphosphate + N-(5-Phospho-D-ribosyl)anthranilate in the cytoplasm. anthranilate phosphoribosyltransferase (EC 2.4.2.18), encoded by 262727.7.863_5.peg.
- N-(5-Phospho-D-ribosyl)anthranilate ⇌ 1-(2-Carboxyphenylamino)-1-deoxy-D-ribulose 5-phosphate in the cytoplasm. phosphoribosylanthranilate isomerase (EC 5.3.1.24), encoded by 262727.7.864_9_6.peg.
- 1-(2-Carboxyphenylamino)-1-deoxy-D-ribulose 5-phosphate + H+ → C-(3-Indolyl)-glycerol 3-phosphate + CO2 + H2O in the cytoplasm. indole-3-glycerol-phosphate synthase (EC 4.1.1.48), encoded by 262727.7.864_9_6.peg.
- C-(3-Indolyl)-glycerol 3-phosphate + L-serine → Glyceraldehyde 3-phosphate + H2O + L-tryptophan in the cytoplasm. tryptophan synthase (indoleglycerol phosphate) (EC 4.2.1.20), encoded by 262727.7.898_11.peg or 262727.7.899_10.peg.
- H+ + L-tryptophan → CO2 + Tryptamine in the cytoplasm. L-Tryptophan Decarboxy-Lyase (EC 4.1.1.28), encoded by g.545.peg.248.
- C-(3-Indolyl)-glycerol 3-phosphate → Glyceraldehyde 3-phosphate + Indole in the cytoplasm. tryptophan synthase (indoleglycerol phosphate) (EC 4.1.2.8, 4.2.1.20), encoded by 262727.1.peg.756 or 262727.1.peg.757.
- Indole + L-serine → H2O + L-tryptophan in the cytoplasm. tryptophan synthase (indole) (EC 4.2.1.122, 4.2.1.20), encoded by 262727.1.peg.756 or 262727.1.peg.757.
- chorismate + Ammonium → anthranilate + H2O + H+ + Pyruvate in the cytoplasm. anthranilate synthase 2 (EC 4.1.3.27), encoded by 262727.1.peg.1710 or 262727.1.peg.1712.